BiGGr 562_25386: genome-scale metabolic model of Escherichia coli (genome 562.25386)
A strain model in the BiGGr repository.

The model has 2733 reactions, 1939 metabolites and 1527 genes. Metabolites by compartment: cytosol 1130, periplasm 467, extracellular space 342.
The model file names no subsystems; reactions are grouped by the subsystem or pathway that their identifiers have in BiGG, VMH, KEGG or MetaCyc, so a group may be only a fragment of its pathway.

Subsystems (reactions, genes):
- Reactions with no subsystem: 580, 255
- Exchange and demand reactions: 337, 0
- Transport, Inner Membrane: 301, 277
- Transport, Outer Membrane Porin: 268, 9
- Alternate Carbon Metabolism: 208, 213
- Cofactor and Prosthetic Group Biosynthesis: 145, 132
- Transport: 132, 105
- Nucleotide Salvage Pathway: 128, 84
- Inorganic Ion Transport and Metabolism: 68, 68
- Cell Envelope Biosynthesis: 54, 40
- Oxidative Phosphorylation: 49, 94
- Glycerophospholipid metabolism: 39, 11
- Transport, Outer Membrane: 39, 21
- Arginine and proline metabolism: 38, 41
- Membrane Lipid Metabolism: 29, 10
- Purine and Pyrimidine Biosynthesis: 26, 21
- Tyrosine, Tryptophan, and Phenylalanine Metabolism: 24, 24
- Lipopolysaccharide Biosynthesis / Recycling: 22, 23
- Threonine and Lysine Metabolism: 19, 25
- Glycolysis / Gluconeogenesis: 18, 32
- Glycine and Serine Metabolism: 18, 20
- Valine, leucine, and isoleucine metabolism: 16, 16
- Nitrogen metabolism: 14, 12
- Methionine Metabolism: 14, 10
- Citric Acid Cycle: 12, 21
- Cysteine Metabolism: 12, 20
- Pentose phosphate pathway: 12, 14
- Nucleotide Metabolism: 9, 9
- Pyruvate metabolism: 9, 34
- Methylglyoxal Metabolism: 9, 10
- Alanine and Aspartate Metabolism: 8, 12
- Histidine metabolism: 8, 9
- Metabolite Repair: 8, 2
- Anaplerotic Reactions: 7, 10
- Folate Metabolism: 7, 8
- Cofactor and Prosthetic Group Metabolism: 5, 7
- Glyoxylate Metabolism: 5, 4
- Murein Recycling: 5, 5
- Glutamate metabolism: 4, 6
- Purine metabolism: 3, 2
- Amino Acid Metabolism: 2, 2
- Carbohydrates and related molecules: 2, 4
- Alternate Carbon: 2, 1
- Inorganic polyphosphates metabolism: 1, 3
- Vitamins & Cofactor Biosynthesis: 1, 1
- Nicotinate and nicotinamide metabolism: 1, 2
- Cell Wall/Membrane/Envelope Metabolism: 1, 1
- Folate biosynthesis: 1, 1
- Nucleotides and nucleic acids: 1, 0
- Carbohydrate Metabolism: 1, 1
- Pyrimidine metabolism: 1, 2
- Glycine, serine and threonine metabolism: 1, 1
- Alternate Carbon and Nitrogen source, Amines and Polyamines Metabolism: 1, 1
- Galactose metabolism: 1, 1
- Amino acids and related molecules: 1, 1
- ROS Detoxification: 1, 2
- Other Amino Acid Metabolism: 1, 1
- Biomass and maintenance functions: 1, 0
- Benzoate degradation: 1, 1
- Glutathione metabolism: 1, 1
- Vitamin B6 metabolism: 1, 1

Biomass reaction Biomass reaction: 0.000223 (6R)-10-formyltetrahydrofolate(2-) [cytosol] + 2.6e-05 di-mu-sulfido-diiron(2+) [cytosol] + 0.000223 3-(all-trans-octaprenyl)benzene-1,2-diol [cytosol] + 0.00026 tetra-mu3-sulfido-tetrairon(2+) [cytosol] + 0.513689 L-alanine [cytosol] + 0.000223 (S)-S-adenosyl-L-methionine [cytosol] + 0.295792 L-argininium(1+) [cytosol] + 0.241055 L-asparagine [cytosol] + 0.241055 L-aspartate(1-) [cytosol] + 75.5522 ATP(4-) [cytosol] + 2e-06 biotinate [cytosol] + 0.005205 calcium(2+) [cytosol] + 0.005205 chloride [cytosol] + 0.000576 coenzyme A(4-) [cytosol] + 2.5e-05 cobalt(2+) [cytosol] + 0.133508 CTP(4-) [cytosol] + 0.000709 copper(2+) [cytosol] + 0.09158 L-cysteine zwitterion [cytosol] + 0.026166 dATP(4-) [cytosol] + 0.027017 dCTP(4-) [cytosol] + 0.027017 dGTP(4-) [cytosol] + 0.026166 dTTP(4-) [cytosol] + 0.000223 Flavin adenine dinucleotide oxidized [cytosol] + 0.006715 iron(2+) [cytosol] + 0.007808 iron(3+) [cytosol] + 0.26316 L-glutamine [cytosol] + 0.26316 L-glutamate(1-) [cytosol] + 0.612638 glycine [cytosol] + 0.215096 GTP(4-) [cytosol] + 70.0288 water [cytosol] + 0.094738 L-histidine zwitterion [cytosol] + 0.290529 L-isoleucine zwitterion [cytosol] + 0.195193 potassium(1+) [cytosol] + 0.019456 (KDO)2-lipid IVA(6-) [extracellular space] + 0.450531 L-leucine zwitterion [cytosol] + 0.343161 L-lysinium(1+) [cytosol] + 0.153686 L-methionine [cytosol] + 0.008675 magnesium(2+) [cytosol] + 0.000223 (6R)-5,10-methylenetetrahydrofolate(2-) [cytosol] + 0.000691 manganese(2+) [cytosol] + 7e-06 molybdate [cytosol] + 0.013894 Two disacharide linked murein units, pentapeptide crosslinked tetrapeptide (A2pm->D-ala) (middle of chain) [periplasm] + 0.001831 NAD(1-) [cytosol] + 0.000447 NADP(3-) [cytosol] + 0.013013 ammonium [cytosol] + 0.000323 nickel(2+) [cytosol] + 0.063814 1,2-dihexadecanoyl-sn-glycero-3-phosphoethanolamine zwitterion [periplasm] + 0.075214 Phosphatidylethanolamine (dihexadec-9enoyl, n-C16:1) [periplasm] + 0.185265 L-phenylalanine zwitterion [cytosol] + 0.000223 ferroheme b(2-) [cytosol] + 0.221055 L-proline [cytosol] + 0.000223 pyridoxal 5'-phosphate(2-) [cytosol] + 0.000223 riboflavin [cytosol] + 0.215792 L-serine [cytosol] + 0.000223 siroheme(8-) [cytosol] + 0.004338 sulfate [cytosol] + 9.8e-05 succinyl-CoA(5-) [cytosol] + 0.000223 (6S)-5,6,7,8-tetrahydrofolate(2-) [cytosol] + 0.000223 thiamine(1+) diphosphate(3-) [cytosol] + 0.253687 L-threonine zwitterion [cytosol] + 0.056843 L-tryptophan zwitterion [cytosol] + 0.137896 L-tyrosine [cytosol] + 5.5e-05 ditrans,polycis-undecaprenyl diphosphate(3-) [cytosol] + 0.144104 UTP(4-) [cytosol] + 0.423162 L-valine zwitterion [cytosol] + 0.000341 zinc(2+) [cytosol] => 75.3772 ADP(3-) [cytosol] + 75.3772 hydron [cytosol] + 75.3732 hydrogenphosphate [cytosol] + 0.773903 diphosphate(3-) [cytosol]

Biomass reaction Biomass reaction: 0.000223 (6R)-10-formyltetrahydrofolate(2-) [cytosol] + 0.000223 2-demethylmenaquinol-8 [cytosol] + 2.5e-05 di-mu-sulfido-diiron(2+) [cytosol] + 0.000248 tetra-mu3-sulfido-tetrairon(2+) [cytosol] + 0.000223 5-Methyltetrahydrofolate [cytosol] + 0.000279 acetyl-CoA(4-) [cytosol] + 0.000223 cobamamide [cytosol] + 0.499149 L-alanine [cytosol] + 0.000223 (S)-S-adenosyl-L-methionine [cytosol] + 0.28742 L-argininium(1+) [cytosol] + 0.234232 L-asparagine [cytosol] + 0.234232 L-aspartate(1-) [cytosol] + 75.5522 ATP(4-) [cytosol] + 2e-06 biotinate [cytosol] + 0.004952 calcium(2+) [cytosol] + 0.000223 chorismate(2-) [cytosol] + 0.004952 chloride [cytosol] + 0.002944 Cardiolipin (tetrahexadecanoyl, n-C16:0) [periplasm] + 0.00229 Cardiolipin (tetrahexadec-9-enoyl, n-C16:1) [periplasm] + 0.00118 Cardiolipin (tetraoctadec-11-enoyl, n-C18:1) [periplasm] + 0.000168 coenzyme A(4-) [cytosol] + 2.4e-05 cobalt(2+) [cytosol] + 0.008151 Core oligosaccharide lipid A [extracellular space] + 0.129799 CTP(4-) [cytosol] + 0.000674 copper(2+) [cytosol] + 0.088988 L-cysteine zwitterion [cytosol] + 0.024805 dATP(4-) [cytosol] + 0.025612 dCTP(4-) [cytosol] + 0.025612 dGTP(4-) [cytosol] + 0.024805 dTTP(4-) [cytosol] + 0.000223 enterobactin [cytosol] + 0.000223 Flavin adenine dinucleotide oxidized [cytosol] + 0.006388 iron(2+) [cytosol] + 0.007428 iron(3+) [cytosol] + 0.255712 L-glutamine [cytosol] + 0.255712 L-glutamate(1-) [cytosol] + 0.595297 glycine [cytosol] + 0.154187 Glycogen [cytosol] + 0.000223 glutathionate(1-) [cytosol] + 0.209121 GTP(4-) [cytosol] + 70.0288 water [cytosol] + 0.000223 ferroheme o(2-) [cytosol] + 0.092056 L-histidine zwitterion [cytosol] + 0.282306 L-isoleucine zwitterion [cytosol] + 0.18569 potassium(1+) [cytosol] + 0.437778 L-leucine zwitterion [cytosol] + 3e-06 Lipoate (protein bound) [cytosol] + 0.333448 L-lysinium(1+) [cytosol] + 3.1e-05 malonyl-CoA(5-) [cytosol] + 0.149336 L-methionine [cytosol] + 0.008253 magnesium(2+) [cytosol] + 0.000223 (6R)-5,10-methylenetetrahydrofolate(2-) [cytosol] + 0.000658 manganese(2+) [cytosol] + 7e-06 molybdate [cytosol] + 7e-06 Molybdopterin cytosine dinucleotide [cytosol] + 7e-06 Molybdopterin guanine dinucleotide [cytosol] + 0.000223 menaquinol-8 [cytosol] + 0.001345 Two linked disacharide tripeptide murein units (uncrosslinked, middle of chain) [periplasm] + 0.000605 Two disacharide linked murein units, tripeptide crosslinked tetrapeptide (A2pm->D-ala) (middle of chain) [periplasm] + 0.005381 Two linked disacharide tetrapeptide murein units (uncrosslinked, middle of chain) [periplasm] + 0.005448 Two disacharide linked murein units, tetrapeptide corsslinked tetrapeptide (A2pm->D-ala) (middle of chain) [periplasm] + 0.000673 Three disacharide linked murein units (tetrapeptide crosslinked tetrapeptide (A2pm->D-ala) & tetrapeptide corsslinked tetrapeptide (A2pm->D-ala)) (middle of chain) [periplasm] + 0.001787 NAD(1-) [cytosol] + 4.5e-05 NADH(2-) [cytosol] + 0.000112 NADP(3-) [cytosol] + 0.000335 NADPH(4-) [cytosol] + 0.012379 ammonium [cytosol] + 0.000307 nickel(2+) [cytosol] + 0.044164 1,2-dihexadecanoyl-sn-glycero-3-phosphoethanolamine zwitterion [periplasm] + 0.03435 Phosphatidylethanolamine (dihexadec-9enoyl, n-C16:1) [periplasm] + 0.017704 Phosphatidylethanolamine (dioctadec-11-enoyl, n-C18:1) [periplasm] + 0.010599 Phosphatidylglycerol (dihexadecanoyl, n-C16:0) [periplasm] + 0.008244 Phosphatidylglycerol (dihexadec-9-enoyl, n-C16:1) [periplasm] + 0.004249 Phosphatidylglycerol (dioctadec-11-enoyl, n-C18:1) [periplasm] + 0.180021 L-phenylalanine zwitterion [cytosol] + 0.000223 ferroheme b(2-) [cytosol] + 0.214798 L-proline [cytosol] + 0.03327 1,4-butanediammonium [cytosol] + 0.000223 pyridoxal 5'-phosphate(2-) [cytosol] + 0.000223 ubiquinol-8 [cytosol] + 0.000223 riboflavin [cytosol] + 0.209684 L-serine [cytosol] + 0.000223 siroheme(8-) [cytosol] + 0.004126 sulfate [cytosol] + 0.006744 spermidine(3+) [cytosol] + 9.8e-05 succinyl-CoA(5-) [cytosol] + 0.000223 (6S)-5,6,7,8-tetrahydrofolate(2-) [cytosol] + 0.000223 thiamine(1+) diphosphate(3-) [cytosol] + 0.246506 L-threonine zwitterion [cytosol] + 0.055234 L-tryptophan zwitterion [cytosol] + 0.133993 L-tyrosine [cytosol] + 5.5e-05 ditrans,polycis-undecaprenyl diphosphate(3-) [cytosol] + 0.140101 UTP(4-) [cytosol] + 0.411184 L-valine zwitterion [cytosol] + 0.000324 zinc(2+) [cytosol] => 75.3772 ADP(3-) [cytosol] + 75.3772 hydron [cytosol] + 75.3732 hydrogenphosphate [cytosol] + 0.749831 diphosphate(3-) [cytosol]